Pyruvate metabolism in an organism or community that the file does not name
Subsystem of Product (YiannisVasilas/Project), a genome-scale metabolic model of an organism or community that the file does not name. It holds 5 reactions and 20 genes.
The model file names no subsystems; reactions are grouped by the subsystem or pathway that their identifiers have in BiGG, VMH, KEGG or MetaCyc, so a group may be only a fragment of its pathway.

1. acetyl-coenzyme A synthetase, EC 6.2.1.1
   Acetate + ATP + CoA => Acetyl-CoA + AMP + Diphosphate  (cytosol)
   Genes: 74_21 or 105_66 or 7_12 or 108_2 or 109_11 or 38_18 or 7_3 or 113_112 or 17_1

2. phosphotransacetylase, EC 2.3.1.8
   Acetyl-CoA + Orthophosphate <=> Acetylphosphate + CoA  (cytosol)
   Genes: 69_9 or 107_3 or 7_4 or 126_40

3. isopropylmalate/homocitrate synthase, EC 2.3.3.13
   (2S)-2-Isopropylmalate + CoA + H <=> 3-Methyl-2-oxobutanoicacid + Acetyl-CoA + H2O  (cytosol)
   Genes: 133_53 or 6_19 or 111_1

4. acetate kinase, EC 2.7.2.1, 2.7.2.15
   Acetate + ATP => Acetylphosphate + ADP  (cytosol)
   Genes: 105_39 or 10_12 or 10_11 or 111_20

5. oxaloacetate carboxy-lyase (pyruvate-forming), EC 1.1.1.38, 1.1.1.40, 4.1.1.3
   H + Oxaloacetate => CO2 + Pyruvate  (cytosol)
   Genes: 7_4 or 126_40

Genes: 74_21, 105_66, 7_12, 108_2, 109_11, 38_18, 7_3, 113_112, 17_1, 105_39, 10_12, 10_11, 111_20, 69_9, 107_3, 7_4, 126_40, 133_53, 6_19, 111_1